Pathway: Nitrogen cycle - Campylobacter gracilis
KEGG pathway cgra01310
Organism: Campylobacter gracilis (Prokaryotes > Bacteria > Campylobacterota > Campylobacter)
Genes are placed on KEGG's reference pathway by orthology. The organism may not use every step.
Class: Pathway map

This map is essentially the same as map00910 Nitrogen metabolism, but an emphasis here is how chemical compounds are transformed as a biogeochemical cycle and how different microorganisms are involved in specific transformation processes represented by KEGG module M numbers. They include: nitrogen fixation of converting atmospheric nitrogen to ammonia by diazotrophs, such as Rhizobium and Klebsiella, nitrification or oxidation of ammonia to nitrite and nitrate by denitrifying bacteria, such as Nitrosospira, denitrification or reduction of nitrate ultimately to molecular nitrogen by denitrifying bacteria, such as Pseudomonas, dissimilatory nitrate reduction from nitrate to ammonia by many bacteria including Enterobacteria, and annamox or anaerobic ammonium oxidation for conversion of nitrite and ammonium ion directly to molecular nitrogen by certain Planctomycetota. In the nitrogen cycle, eukaryotes are involved only in the energy-consuming assimilatory nitrate reduction. More details of organism groups responsible for each transformation step can be viewed from Taxonomy mapping.

Denitrification, nitrate => nitrogen (module M00529, partly present)
1) Nitrate => Nitrite. Nitrite + Acceptor + H2O <=> Nitrate + Reduced acceptor (R00798, EC 1.7.99.-). Catalysed by nitrate reductase (cytochrome): napA (CGRAC_1362); nitrate reductase (cytochrome), electron transfer subunit: napB (CGRAC_1365).
- Alternative to step 1: Nitrate => Nitrite. 2 Ferrocytochrome + Nitrate <=> 2 Ferricytochrome + Nitrite + H2O (R03071, EC 1.9.6.1). Catalysed by nitrate reductase (cytochrome): napA.
2) Nitrite => Nitric oxide. Reaction R00783 or R00785. No gene is listed for this step.
3) Nitric oxide => Nitrous oxide. 2 Nitric oxide + 2 Ferrocytochrome c + 2 H+ <=> Nitrous oxide + 2 Ferricytochrome c + H2O (R00294, EC 1.7.2.5). Catalysed by nitric oxide reductase subunit B: norZ (CGRAC_0972).
4) Nitrous oxide => Nitrogen. Nitrogen + 2 Ferricytochrome c + H2O <=> Nitrous oxide + 2 Ferrocytochrome c + 2 H+ (R02804, EC 1.7.2.4). Catalysed by nitrous-oxide reductase: nosZ (CGRAC_1988).

Further reactions
- Hydroxylamine => Nitrite. Hydroxylamine + H2O + 4 Ferricytochrome c <=> Nitrite + 4 Ferrocytochrome c + 5 H+ (R10164, EC 1.7.2.6). Catalysed by hydroxylamine dehydrogenase: CGRAC_2027.
- Nitrite => Ammonia. Ammonia + 2 H2O + 6 Ferricytochrome c <=> Nitrite + 6 Ferrocytochrome c + 6 H+ (R05712, EC 1.7.2.2). Catalysed by cytochrome c nitrite reductase small subunit: CGRAC_0829.
